Pentose phosphate pathway in an organism or community that the file does not name
Subsystem of TBhypo3463_SEED_model (celawson87/reverseEcology), a genome-scale metabolic model of an organism or community that the file does not name. It holds 10 reactions and 10 genes.
The model file names no subsystems; reactions are grouped by the subsystem or pathway that their identifiers have in BiGG, VMH, KEGG or MetaCyc, so a group may be only a fragment of its pathway.

- NADP + beta-D-Glucose 6-phosphate <-> H+ + 6-phospho-D-glucono-1-5-lactone + NADPH in the cytosol_0. beta-D-Glucose-6-phosphate:NADP+ 1-oxoreductase (EC 1.1.1.49), encoded by kb|g.261659.CDS.4.
- H2O + 6-phospho-D-glucono-1-5-lactone -> H+ + 6-Phospho-D-gluconate in the cytosol_0. 6-Phospho-D-glucono-1,5-lactone lactonohydrolase (EC 3.1.1.31), encoded by kb|g.261659.CDS.2.
- NADP + 6-Phospho-D-gluconate -> CO2 + D-Ribulose5-phosphate + NADPH in the cytosol_0. 6-Phospho-D-gluconate:NADP+ 2-oxidoreductase (decarboxylating) (EC 1.1.1.44), encoded by kb|g.261659.CDS.3.
- D-Ribulose5-phosphate <-> D-Xylulose5-phosphate in the cytosol_0. D-Ribulose-5-phosphate 3-epimerase (EC 5.1.3.1), encoded by kb|g.261659.CDS.589.
- Sedoheptulose7-phosphate + Glyceraldehyde3-phosphate <-> D-Xylulose5-phosphate + ribose-5-phosphate in the cytosol_0. Sedoheptulose-7-phosphate:D-glyceraldehyde-3-phosphate (EC 2.2.1.1), encoded by kb|g.261659.CDS.1069.
- ribose-5-phosphate <-> D-Ribulose5-phosphate in the cytosol_0. D-Ribose-5-phosphate ketol-isomerase (EC 5.3.1.6), encoded by kb|g.261659.CDS.753.
- GLCN -> 2-keto-3-deoxygluconate + H2O in the cytosol_0. D-gluconate hydro-lyase (EC 4.2.1.39), encoded by kb|g.261659.CDS.338.
- 2-keto-3-deoxygluconate + ATP <-> 2-Keto-3-deoxy-6-phosphogluconate + ADP in the cytosol_0. ATP:2-dehydro-3-deoxy-D-gluconate 6-phosphotransferase (EC 2.7.1.45), encoded by kb|g.261659.CDS.336.
- deoxyribose-5-phosphate <-> Glyceraldehyde3-phosphate + Acetaldehyde in the cytosol_0. 2-Deoxy-D-ribose-5-phosphate acetaldehyde-lyase (EC 4.1.2.4), encoded by kb|g.261659.CDS.623.
- Sedoheptulose7-phosphate + Glyceraldehyde3-phosphate <-> D-Erythrose4-phosphate + D-fructose-6-phosphate in the cytosol_0. Sedoheptulose-7-phosphate:D-glyceraldehyde-3-phosphate (EC 2.2.1.2), encoded by kb|g.261659.CDS.1068.